One subsystem of iEco1339_MG1655 (cslavenc/allofbiologyateth), a genome-scale metabolic model of Escherichia coli str. K-12 substr. MG1655: 22 reactions and 24 genes.

1. 3-deoxy-D-arabino-heptulosonate 7-phosphate synthetase, EC 4.1.2.15
   D-Erythrose 4-phosphate + H2O + Phosphoenolpyruvate => Phosphate + 2-Dehydro-3-deoxy-D-arabino-heptonate 7-phosphate  (cytosol)
   Genes: (aroF) or (aroG) or (aroH)

2. 3-dehydroquinate synthase
   2-Dehydro-3-deoxy-D-arabino-heptonate 7-phosphate => Phosphate + 3-Dehydroquinate  (cytosol)
   Genes: aroB

3. 3-dehydroquinate dehydratase, irreversible, EC 4.2.1.10
   3-Dehydroquinate => H2O + 3-Dehydroshikimate  (cytosol)
   Genes: aroD

4. shikimate dehydrogenase, EC 1.1.1.25
   H+ + NADPH + 3-Dehydroshikimate <=> Shikimate + NADP+  (cytosol)
   Genes: (aroE) or (ydiB)

5. shikimate kinase, EC 2.7.1.71
   ATP + Shikimate => H+ + ADP + Shikimate 5-phosphate  (cytosol)
   Genes: (aroK) or (aroL)

6. 3-phosphoshikimate 1-carboxyvinyltransferase, EC 2.5.1.19
   Shikimate 5-phosphate + Phosphoenolpyruvate <=> Phosphate + 5-O-(1-Carboxyvinyl)-3-phosphoshikimate  (cytosol)
   Genes: aroA

7. chorismate synthase, EC 4.2.3.5
   5-O-(1-Carboxyvinyl)-3-phosphoshikimate => chorismate + Phosphate  (cytosol)
   Genes: aroC

8. anthranilate synthase, EC 4.1.3.27
   chorismate + L-Glutamine => H+ + L-Glutamate + Pyruvate + Anthranilate  (cytosol)
   Genes: trpD and trpE

9. acetyl-CoA:anthranilate acetyltransferase, EC 2.3.1.118
   Acetyl-CoA + Anthranilate => N-Acetylanthranilate + CoA  (cytosol)
   Genes: nhoA

10. anthranilate phosphoribosyltransferase, EC 2.4.2.18
   5-Phospho-alpha-D-ribose 1-diphosphate + Anthranilate => Diphosphate + N-(5-Phospho-D-ribosyl)anthranilate  (cytosol)
   Genes: trpD

11. phosphoribosylanthranilate isomerase (irreversible), EC 5.3.1.24
   N-(5-Phospho-D-ribosyl)anthranilate => 1-(2-Carboxyphenylamino)-1-deoxy-D-ribulose 5-phosphate  (cytosol)
   Genes: trpC

12. indole-3-glycerol-phosphate synthase, EC 4.1.1.48
   H+ + 1-(2-Carboxyphenylamino)-1-deoxy-D-ribulose 5-phosphate => C'-(3-Indolyl)-glycerol 3-phosphate + CO2 + H2O  (cytosol)
   Genes: trpC

13. tryptophan synthase (indoleglycerol phosphate), EC 4.2.1.20
   C'-(3-Indolyl)-glycerol 3-phosphate + L-Serine => H2O + Glyceraldehyde 3-phosphate + L-Tryptophan  (cytosol)
   Genes: trpA and trpB

14. Tryptophanase (L-tryptophan), EC 4.1.99.1
   H2O + L-Tryptophan <=> Ammonium + Indole + Pyruvate  (cytosol)
   Genes: tnaA

15. tryptophan synthase (indole), EC 4.2.1.20
   L-Serine + Indole => H2O + L-Tryptophan  (cytosol)
   Genes: trpA and trpB

16. tryptophan synthase (indoleglycerol phosphate), EC 4.2.1.20
   C'-(3-Indolyl)-glycerol 3-phosphate => Indole + Glyceraldehyde 3-phosphate  (cytosol)
   Genes: trpA and trpB

17. phenylalanine transaminase, EC 2.6.1.58
   2-Oxoglutarate + L-Phenylalanine <=> L-Glutamate + Phenylpyruvate  (cytosol)
   Genes: (aspC) or (tyrB) or (ilvE)

18. tyrosine transaminase, EC 2.6.1.5
   2-Oxoglutarate + L-Tyrosine <=> L-Glutamate + 3-(4-Hydroxyphenyl)pyruvate  (cytosol)
   Genes: (tyrB) or (aspC)

19. chorismate mutase, EC 5.4.99.5
   chorismate => Prephenate  (cytosol)
   Genes: (pheA) or (tyrA)

20. prephenate dehydrogenase, EC 1.3.1.12
   NAD+ + Prephenate => NADH + CO2 + 3-(4-Hydroxyphenyl)pyruvate  (cytosol)
   Genes: tyrA

21. prephenate dehydratase, EC 4.2.1.51
   H+ + Prephenate => H2O + Phenylpyruvate + CO2  (cytosol)
   Genes: pheA

22. phospho-L-tyrosine phosphatase (periplasmic)
   Phosphotyrosine + H2O => Phosphate + L-Tyrosine  (periplasm)
   Genes: aphA

Genes: nhoA, trpD, trpE, pheA, tyrA, aroC, aroF, aroG, aroH, aroB, aroD, trpC, aspC, tyrB, ilvE, aroA, aroE, ydiB, aroK, aroL, tnaA, trpA, trpB, aphA

Subsystem: Tyrosine, Tryptophan, and Phenylalanine Metabolism